Xylene degradation in an organism or community that the file does not name
Subsystem of GCM_P1_P5 (itsamit/GCM), a genome-scale metabolic model of an organism or community that the file does not name. It holds 4 reactions and 2 genes.
The model file names no subsystems; reactions are grouped by the subsystem or pathway that their identifiers have in BiGG, VMH, KEGG or MetaCyc, so a group may be only a fragment of its pathway.

1. 2-Hydroxy-6-oxo-7-methylocta-2,4-dienoate acylhydrolase (rxn03665_c0bsp), EC 3.7.1.-
   2-Hydroxy-6-oxo-7-methylocta-2,4-dienoate + H2O <=> Isobutyrate + H+ + Oxopent-4-enoate  (c0bsp)
   Genes: fig|6666666.1000596.peg.2405

2. 2-hydroxymuconic semi-aldehyde (m-xylene) (rxn03486_c0bsp), EC 3.7.1.-
   Acetate + H+ + Oxopent-4-enoate <=> 2-Hydroxy-6-oxo-hept-2,4-dienoate + H2O  (c0bsp)
   Genes: fig|6666666.1000596.peg.2405

3. 4-Methylcatechol:oxygen 2,3-oxidoreductase(decyclizing) (rxn03607_c0ml), EC 1.13.11.2
   4-Methylcatechol + O2 <=> 2-Hydroxy-5-methyl-cis,cis-muconic + H+  (c0ml)
   Genes: fig|6666666.1000594.peg.1274

4. 3-Methylcatechol:oxygen 2,3-oxidoreductase(decyclizing) (rxn02861_c0ml), EC 1.13.11.2
   3-Methylcatechol + O2 <=> 2-Hydroxy-6-oxo-hept-2,4-dienoate + H+  (c0ml)
   Genes: fig|6666666.1000594.peg.1274

Genes: fig|6666666.1000596.peg.2405, fig|6666666.1000594.peg.1274